Phosphatidylethanolamine Biosynthesis PE(22:4(7Z,10Z,13Z,16Z)/22:0) (SMP0015742, PW016614)

Organism: Homo sapiens
Category: Metabolite Pathway / Metabolic

Description:
Phosphatidylethanolamines (PE) are a class of phospholipids that incorporate a phosphoric acid headgroup into a diacylglycerol backbone. They are the second most abundant phospholipid in eukaryotic cell membranes, and contrary to phosphatidylcholine, it is concentrated with phosphatidylserine in the cell membrane's inner leaflet. In Homo sapiens, there exist two phosphatidylethanolamine biosynthesis pathways. In the visualization, all enzymes that are dark green in colour are membrane-localized. The first pathway synthesizes phosphatidylethanolamine from ethanolamine via the Kennedy pathway. First, the cytosol-localized enzyme choline/ethanolamine kinase catalyzes the conversion of choline into phosphocholine. Second, choline-phosphate cytidylyltransferase, localized to the endoplasmic reticulum membrane, catalyzes the conversion of phosphocholine to CDP-choline. Last, choline/ethanolaminephosphotransferase catalyzes phosphatidylcholine biosynthesis from CDP-choline. It requires either magnesium or manganese ions as cofactors. Phosphatidylethanolamine is also synthesized from phosphatidylserine at the mitochondrial inner membrane by phosphatidylserine decarboxylase. Phosphatidylserine, itself, is synthesized using a base-exchange reaction with phosphatidylcholine. This reaction is catalyzed by phosphatidylserine synthase which is located in the endoplasmic reticulum membrane.

Reactions:
1. L-Serine + PC(22:4(7Z,10Z,13Z,16Z)/22:0) => Choline + PS(22:4(7Z,10Z,13Z,16Z)/22:0); catalysed by Phosphatidylserine synthase 1 (PTDSS1); EC 2.7.8.-
2. PS(22:4(7Z,10Z,13Z,16Z)/22:0) => Carbon dioxide + PE(22:4(7Z,10Z,13Z,16Z)/22:0); catalysed by Phosphatidylserine decarboxylase proenzyme (PISD)
3. Ethanolamine + Adenosine triphosphate => Adenosine diphosphate + Hydrogen Ion + O-Phosphoethanolamine; catalysed by Choline kinase alpha (CHKA); EC 2.7.1.82
4. Cytidine triphosphate + O-Phosphoethanolamine => CDP-Ethanolamine + Pyrophosphate; catalysed by Ethanolamine-phosphate cytidylyltransferase (PCYT2); EC 2.7.7.14
5. CDP-Ethanolamine + DG(22:4(7Z,10Z,13Z,16Z)/22:0/0:0) => Cytidine monophosphate + PE(22:4(7Z,10Z,13Z,16Z)/22:0); catalysed by Choline/ethanolaminephosphotransferase 1 (CEPT1)

Linked pathways:
Phosphatidylcholine Biosynthesis via PC(22:4(7Z,10Z,13Z,16Z)/22:0)

Proteins:
Phosphatidylserine synthase 1 (PTDSS1, P48651); Phosphatidylserine decarboxylase proenzyme (PISD, Q9UG56); Ethanolamine-phosphate cytidylyltransferase (PCYT2, Q99447); Choline/ethanolaminephosphotransferase 1 (CEPT1, Q9Y6K0); Choline kinase alpha (CHKA, P35790)

Metabolites:
Adenosine diphosphate; Adenosine triphosphate; CDP-Ethanolamine; Carbon dioxide; Choline; Cytidine monophosphate; Cytidine triphosphate; DG(22:4(7Z,10Z,13Z,16Z)/22:0/0:0); Ethanolamine; Hydrogen Ion; L-Serine; O-Phosphoethanolamine; PC(22:4(7Z,10Z,13Z,16Z)/22:0); PE(22:4(7Z,10Z,13Z,16Z)/22:0); PS(22:4(7Z,10Z,13Z,16Z)/22:0); Pyrophosphate

References:
PMID 22791820, PMID 10893425, PMID 19915674, PMID 1618328, PMID 16554811, PMID 15489334, PMID 9083101, PMID 14702039